A KEGG organism pathway
Organism: Chlamydia trachomatis D-LC (Prokaryotes > Bacteria > Chlamydiota > Chlamydia)
The steps and any description are KEGG's general ones. This genome's genes are matched to them by orthology.

Genes:
* nifS (CTDLC_0258): NifS protein [K04487; EC 2.8.1.7]
* nifS (CTDLC_0721): NifS protein [K04487; EC 2.8.1.7]
* mnmA (CTDLC_0287): tRNA (5-methylaminomethyl-2-thiouridylate)-methyltransferase [K00566; EC 2.8.1.13]

The pathway described above: Sulfur relay system - Chlamydia trachomatis D-LC
KEGG pathway ctf04122
Class: Genetic Information Processing > Folding, sorting and degradation

Ubiquitin and ubiquitin-like proteins (Ubls) are signalling messengers that control many cellular functions, such as cell proliferation, apoptosis, and DNA repair. It is suggested that Ub-protein modification evolved from prokaryotic sulfurtransfer systems. Molybdenum cofactor (Moco) and thiamin are sulfur-containing cofactors whose biosynthesis includes a key sulfur transfer step that uses unique sulfur carrier proteins, MoaD and ThiS. Ubiquitin, MoaD, and ThiS are all structurally related proteins whose C-termini are activated through adenylation by homologous E1-like enzymes. s2T biosynthesis may share similar chemistry with Moco and thiamin synthesis. In Saccharomyces cerevisiae, Urm1 and Uba4 function as part of a ubl protein conjugation system, though they have sequence homology to bacterial sulfur-transfer enzymes and the ability to function in sulfur transfer.
